butanol and isobutanol biosynthesis (engineered) in Limosilactobacillus reuteri
Subsystem of I49 (AGStecher/OMM12-Resource), a genome-scale metabolic model of Limosilactobacillus reuteri. It holds 18 reactions and 10 genes.

1. pyruvate:thiamin diphosphate acetaldehydetransferase (decarboxylating), EC 2.2.1.6, 4.1.3.18
   H+ + Pyruvate + TPP -> CO2 + 2-Hydroxyethyl-ThPP  (cytosol)
   Genes: QQR14966_1 and QQR14967_1 and QQR15458_1
   KEGG R00014; MetaNetX MNXR102428

2. Ethanol:NAD+ oxidoreductase, EC 1.1.1.1
   NAD + Ethanol <-> H+ + NADH + Acetaldehyde  (cytosol)
   Genes: QQR15284_1
   KEGG R00754; MetaNetX MNXR95725

3. Glycerol:NAD+ oxidoreductase, EC 1.1.1.1
   NAD + Glycerol <-> H+ + NADH + D-Glyceraldehyde  (cytosol)
   Genes: QQR13880_1 or QQR13989_1 or QQR14394_1 or QQR15113_1 or QQR15284_1 or QQR15514_1
   KEGG R01036; MetaNetX MNXR95709

4. Retinol:NAD+ oxidoreductase, EC 1.1.1.1
   NAD + Retinol <-> H+ + NADH + Retinal  (cytosol)
   Genes: QQR15284_1
   KEGG R02124; MetaNetX MNXR103439

5. Propane-1,3-diol:NAD+ 1-oxidoreductase, EC 1.1.1.1
   H+ + NADH + Propanal <-> NAD + Optal  (cytosol)
   Genes: QQR15284_1 or QQR15554_1
   KEGG R02377; MetaNetX MNXR95727

6. Phenylethylalcohol:NAD+ oxidoreductase, EC 1.1.1.1
   NAD + 2-phenylethanol <-> H+ + NADH + alpha-Tolualdehyde  (cytosol)
   Genes: QQR15284_1
   KEGG R02611; MetaNetX MNXR95722

7. 4-Hydroxyphenylethanol:NAD+ oxidoreductase, EC 1.1.1.1
   NAD + Tyrosol <-> H+ + NADH + 4-Hydroxyphenylacetaldehyde  (cytosol)
   Genes: QQR15284_1
   KEGG R04304; MetaNetX MNXR108795

8. rxn03282, EC 1.1.1.1
   NAD + 5beta-Cholestane-3alpha,7alpha,26-triol <-> H+ + NADH + 3alpha,7alpha-Dihydroxy-5beta-cholestan-26-al  (cytosol)
   Genes: QQR15284_1
   KEGG R04805; MetaNetX MNXR109129

9. 3,4-Dihydroxyphenylethyleneglycol:NAD+ oxidoreductase, EC 1.1.1.1
   NAD + 3,4-Dihydroxyphenylethyleneglycol <-> H+ + NADH + 3,4-Dihydroxymandelaldehyde  (cytosol)
   Genes: QQR15284_1
   KEGG R04880; MetaNetX MNXR94833

10. 3-Methylbutanol:NAD(P) oxidoreductase, EC 1.1.1.1
   NAD + Isoamyl alcohol <-> H+ + NADH + 3-Methylbutanal  (cytosol)
   Genes: QQR15284_1
   MetaNetX MNXR95720

11. 1-hydroxymethylnaphthalene:NAD+ oxidoreductase, EC 1.1.1.1
   NAD + 1-Naphthalenemethanol <-> H+ + NADH + 1-Naphthaldehyde  (cytosol)
   Genes: QQR15284_1
   KEGG R06917; MetaNetX MNXR110642

12. (2-naphthyl)methanol:NAD+ oxidoreductase, EC 1.1.1.1
   NAD + (2-Naphthyl)methanol <-> H+ + NADH + 2-Naphthaldehyde  (cytosol)
   Genes: QQR15284_1
   KEGG R06927; MetaNetX MNXR110652

13. Trichloroethanol:NAD+ oxidoreductase, EC 1.1.1.1
   H+ + NADH + Chloral hydrate -> H2O + NAD + Trichloroethanol  (cytosol)
   Genes: QQR15284_1
   KEGG R07105; MetaNetX MNXR110813

14. alcophosphamide:NAD+ oxidoreductase, EC 1.1.1.1
   H+ + NADH + Aldophosphamide <-> NAD + Alcophosphamide  (cytosol)
   Genes: QQR15284_1
   KEGG R08281; MetaNetX MNXR111836

15. 2-phenyl-1,3-propanediol monocarbamate:NAD+ oxidoreductase, EC 1.1.1.1
   NAD + 2-Phenyl-1,3-propanediol monocarbamate <-> H+ + NADH + 3-Carbamoyl-2-phenylpropionaldehyde  (cytosol)
   Genes: QQR15284_1
   KEGG R08306; MetaNetX MNXR111858

16. 4-hydroxy-5-phenyltetrahydro-1,3-oxazin-2-one:NAD+ oxidoreductase, EC 1.1.1.1
   NAD + 4-Hydroxy-5-phenyltetrahydro-1,3-oxazin-2-one <-> H+ + NADH + 5-Phenyl-1,3-oxazinane-2,4-dione  (cytosol)
   Genes: QQR15284_1
   KEGG R08310; MetaNetX MNXR111862

17. trans-3-Chloro-2-propene-1-ol:NAD+ oxidoreductase, EC 1.1.1.1
   NAD + trans-3-Chloro-2-propene-1-ol <-> H+ + NADH + 3-Chloroallyl aldehyde  (cytosol)
   Genes: QQR15284_1
   KEGG R05233; MetaNetX MNXR109409

18. cis-3-Chloro-2-propene-1-ol:NAD+ oxidoreductase, EC 1.1.1.1
   NAD + cis-3-Chloro-2-propene-1-ol <-> H+ + NADH + cis-3-Chloroallyl aldehyde  (cytosol)
   Genes: QQR15284_1
   KEGG R05234; MetaNetX MNXR109410